One subsystem of SRR9274614.asm1 (Gibbons-Lab/2021_microbiome_course_data), a genome-scale metabolic model of an organism or community that the file does not name: 13 reactions and 13 genes.
The model file names no subsystems; reactions are grouped by the subsystem or pathway that their identifiers have in BiGG, VMH, KEGG or MetaCyc, so a group may be only a fragment of its pathway.

1. Beta-glucosidase, EC 3.2.1.21, 3.2.1.74
   Cellobiose + H2O ⇌ 2 D-Glucose  (cytosol)
   Genes: k141_71_10 or k141_71_4

2. Maltose 6  phosphate glucosidase, EC 3.2.1.122
   H2O + Maltose 6'-phosphate ⇌ D-Glucose 6-phosphate + D-Glucose  (cytosol)

3. Beta-glucoside kinase
   ATP + Cellobiose + H2O → ADP + D-Glucose 6-phosphate + D-Glucose + H+  (cytosol)
   Genes: k141_133_459

4. FFSD_2
   H2O + Sucrose 6-phosphate → Beta-D-fructose + D-Glucose 6-phosphate  (cytosol)
   Genes: k141_42_185

5. RXN-12960
   ATP + Maltose ⇌ ADP + H+ + Alpha-maltose 1-phosphate  (cytosol)
   Genes: k141_113_48

6. Maltosyltransferase  4 units specific
   2 Alpha-maltose 1-phosphate → Glycogen 4 units linear glucan + 2 Phosphate  (cytosol)
   Genes: k141_37_45

7. 1 4 alpha glucan branching enzyme  glyg4n   bglyg4n
   Glycogen 4 units linear glucan → Branching glycogen 4 units  (cytosol)
   Genes: k141_111_203

8. Glycogen phosphorylase  4 units
   Branching glycogen 4 units + 4 Phosphate → 4 D-Glucose 1-phosphate  (cytosol)
   Genes: k141_133_39

9. Glycogen debranching enzyme  bglyg4n   glyg4n
   Branching glycogen 4 units → Glycogen 4 units linear glucan  (cytosol)
   Genes: k141_111_187

10. Glycogen phosphorylase  4 units
   Glycogen 4 units linear glucan + 4 Phosphate → 4 D-Glucose 1-phosphate  (cytosol)
   Genes: k141_133_39

11. Isoamylase
   Branching glycogen 4 units + H2O → Maltotetraose  (cytosol)
   Genes: k141_111_187

12. Alpha glucosidase, EC 3.2.1.20
   H2O + Maltose → 2 D-Glucose  (cytosol)
   Genes: k141_133_475 or k141_50_3 or k141_50_38

13. MNXR86162
   Maltose + Phosphate → H2O + Maltose 6'-phosphate  (cytosol)
   Genes: k141_133_63

Genes: k141_71_10, k141_71_4, k141_133_459, k141_42_185, k141_111_203, k141_133_39, k141_111_187, k141_113_48, k141_133_475, k141_50_3, k141_50_38, k141_37_45, k141_133_63

Subsystem: Starch and sucrose metabolism